One subsystem of AGORA2 Streptococcus agalactiae str Gottschalk 999B, a genome-scale metabolic model of Streptococcus agalactiae str Gottschalk 999B, version 2.01: 14 reactions and 16 genes.

1. NAD Kinase, EC 2.7.1.23
   ATP + NAD+ → ADP + H+ + NADP+  (cytosol)
   Genes: SAG0216_RS118340
   Rhea 18632; KEGG R00104; MetaNetX MNXR101882

2. NAD kinase (dTTP), EC 2.7.1.23
   dTTP + NAD+ → dTDP + H+ + NADP+  (cytosol)
   Genes: SAG0216_RS118340
   MetaNetX MNXR94325

3. nicotinamide-nucleotide adenylyltransferase, EC 2.7.7.1, 2.7.7.18
   ATP + H+ + NMN → NAD+ + Diphosphate  (cytosol)
   Genes: SAG0216_RS114910
   Rhea 21363; KEGG R00137; MetaNetX MNXR95841

4. NMN phosphatase, EC 3.1.3.2
   ADP + H+ + NMN → ATP + N-Ribosylnicotinamide  (cytosol)
   Genes: SAG0216_RS114340
   MetaNetX MNXR4644

5. Purine-Nucleoside Phosphorylase, EC 2.4.2.-, 2.4.2.1
   phosphate + N-Ribosylnicotinamide ⇌ H+ + Nicotinamide + alpha-D-Ribose 1-phosphate  (cytosol)
   Genes: (SAG0216_RS116290 or SAG0216_RS116300) or SAG0216_RS116290 or (WP_000173383.1 or deoD [WP_000022113.1])
   KEGG R02294; MetaNetX MNXR103048

6. nicotinamidase, EC 3.5.1.19
   H2O + Nicotinamide → Nicotinate + Ammonium  (cytosol)
   Genes: SAG0216_RS114850
   MetaNetX MNXR83458

7. NAPRTase, EC 2.4.2.11
   H+ + Nicotinate + 5-Phospho-alpha-D-ribose 1-diphosphate → Nicotinate D-ribonucleotide + Diphosphate  (cytosol)
   Genes: SAG0216_RS112675 or QOR44_RS01680 [WP_000276183.1]
   MetaNetX MNXR101910

8. Nicotinate-Nucleotide Adenylyltransferase, EC 2.7.7.1, 2.7.7.18
   ATP + H+ + Nicotinate D-ribonucleotide → Deamino-NAD+ + Diphosphate  (cytosol)
   Genes: 1105242.3.1420_4.peg
   Rhea 22863; KEGG R03005; MetaNetX MNXR101978

9. NAD synthase (nh3), EC 6.3.1.5, 6.3.5.1
   ATP + Deamino-NAD+ + Ammonium → AMP + H+ + NAD+ + Diphosphate  (cytosol)
   Genes: 1105242.3.1889.peg
   Rhea 21191; KEGG R00189; MetaNetX MNXR101897

10. NAD Synthase (Glutamine-Hydrolysing), EC 6.3.5.1
   ATP + Deamino-NAD+ + L-glutamine + H2O → AMP + L-glutamate + H+ + NAD+ + Diphosphate  (cytosol)
   Genes: WP_001042263.1
   Rhea 24387; KEGG R00257; MetaNetX MNXR97678

11. Nicotinate-nucleotide dimethylbenzimidazole phosphoribosyltransferase, EC 2.4.2.21
   5,6-Dimethylbenzimidazole + Nicotinate D-ribonucleotide → N1-(5-Phospho-alpha-D-ribosyl)-5,6-dimethylbenzimidazole + H+ + Nicotinate  (cytosol)
   MetaNetX MNXR3837

12. nucleotide phosphatase, EC 2.4.2.1
   H+ + Nicotinate + alpha-D-Ribose 1-phosphate ⇌ Nicotinate D-ribonucleoside + phosphate  (cytosol)
   Genes: (SAG0216_RS116300 or SAG0216_RS116290) or (deoD [WP_000022113.1] or WP_000173383.1)
   MetaNetX MNXR3856

13. Nicotinate D-Ribonucleotide Phosphohydrolase, EC 3.1.3.-, 3.1.3.5
   H2O + Nicotinate D-ribonucleotide → Nicotinate D-ribonucleoside + phosphate  (cytosol)
   Genes: SAG0216_RS120310
   Rhea 30938; KEGG R03346; MetaNetX MNXR102027

14. NADH peroxidase
   Hydrogen peroxide + H+ + NADH → 2 H2O + NAD+  (cytosol)
   Genes: (SAG0216_RS112770 or SAG0216_RS116550) or (SAG0216_RS116550 or SAG0216_RS112770)

Genes: SAG0216_RS118340, 1105242.3.1889.peg, WP_001042263.1, SAG0216_RS112675, QOR44_RS01680, SAG0216_RS114910, SAG0216_RS114340, SAG0216_RS114850, 1105242.3.1420_4.peg, SAG0216_RS116300, SAG0216_RS116290, deoD, WP_000173383.1, SAG0216_RS112770, SAG0216_RS116550, SAG0216_RS120310

Subsystem: NAD metabolism